A KEGG organism pathway
Organism: Thermotoga petrophila RKU-10 (Prokaryotes > Bacteria > Thermotogota > Thermotoga)
Derived from the reference map by orthology, which does not show that the pathway is active here.

Reaction sequence 1 (genes listed for only part of it):
Step 1: GTP => Formamidopyrimidine nucleoside triphosphate. GTP + H2O <=> Formamidopyrimidine nucleoside triphosphate (R00428, EC 3.5.4.16). Catalysed by GTP cyclohydrolase IB: Tnap_0670.
Step 2: Formamidopyrimidine nucleoside triphosphate => 2,5-Diaminopyrimidine nucleoside triphosphate. Formamidopyrimidine nucleoside triphosphate + H2O <=> 2,5-Diaminopyrimidine nucleoside triphosphate + Formate (R05046, EC 3.5.4.16). Catalysed by GTP cyclohydrolase IB: Tnap_0670.
Step 3: 2,5-Diaminopyrimidine nucleoside triphosphate <=> 2,5-Diamino-6-(5'-triphosphoryl-3',4'-trihydroxy-2'-oxopentyl)-amino-4-oxopyrimidine (R05048, EC 3.5.4.16). Catalysed by GTP cyclohydrolase IB: Tnap_0670.
Step 4: 2,5-Diamino-6-(5'-triphosphoryl-3',4'-trihydroxy-2'-oxopentyl)-amino-4-oxopyrimidine => 7,8-Dihydroneopterin 3'-triphosphate. 7,8-Dihydroneopterin 3'-triphosphate + H2O <=> 2,5-Diamino-6-(5'-triphosphoryl-3',4'-trihydroxy-2'-oxopentyl)-amino-4-oxopyrimidine (R04639, EC 3.5.4.16). Catalysed by GTP cyclohydrolase IB: Tnap_0670.
Step 5: 7,8-Dihydroneopterin 3'-triphosphate => Dihydroneopterin phosphate. Reaction R04638. No gene is listed for this step.
Step 6: Dihydroneopterin phosphate => 7,8-Dihydroneopterin. Reaction R04621. No gene is listed for this step.
Alternative to steps 5-6: 7,8-Dihydroneopterin 3'-triphosphate => 7,8-Dihydroneopterin. 7,8-Dihydroneopterin 3'-triphosphate + 3 H2O <=> 7,8-Dihydroneopterin + 3 Orthophosphate (R04620, EC 3.1.3.1). Catalysed by alkaline phosphatase: Tnap_0785.
Step 7: 7,8-Dihydroneopterin => 6-(Hydroxymethyl)-7,8-dihydropterin. 7,8-Dihydroneopterin <=> Glycolaldehyde + 6-(Hydroxymethyl)-7,8-dihydropterin (R03504, EC 4.1.2.25). Catalysed by dihydroneopterin aldolase / 2-amino-4-hydroxy-6-hydroxymethyldihydropteridine diphosphokinase: Tnap_0672.
Step 8: 6-(Hydroxymethyl)-7,8-dihydropterin => 6-Hydroxymethyl-7,8-dihydropterin diphosphate. ATP + 6-(Hydroxymethyl)-7,8-dihydropterin <=> AMP + 6-Hydroxymethyl-7,8-dihydropterin diphosphate (R03503, EC 2.7.6.3). Catalysed by 2-amino-4-hydroxy-6-hydroxymethyldihydropteridine diphosphokinase: Tnap_0672.
Step 9: From the product of step 7: 6-(Hydroxymethyl)-7,8-dihydropterin => Dihydropteroate. 6-(Hydroxymethyl)-7,8-dihydropterin + 4-Aminobenzoate <=> Dihydropteroate + H2O (R03066, EC 2.5.1.15). Catalysed by dihydropteroate synthase: Tnap_0671.
Step 10: From the product of step 8: 6-Hydroxymethyl-7,8-dihydropterin diphosphate => Dihydropteroate. 6-Hydroxymethyl-7,8-dihydropterin diphosphate + 4-Aminobenzoate <=> Diphosphate + Dihydropteroate (R03067, EC 2.5.1.15). Catalysed by dihydropteroate synthase: Tnap_0671.
Step 11: Dihydropteroate => Dihydrofolate. ATP + Dihydropteroate + L-Glutamate <=> ADP + Orthophosphate + Dihydrofolate (R02237, EC 6.3.2.12, 6.3.2.17). Catalysed by dihydrofolate synthase / folylpolyglutamate synthase: Tnap_0796.
Step 12: Dihydrofolate <=> Tetrahydrofolate. Tetrahydrofolate + NAD+ <=> Dihydrofolate + NADH + H+ (R00936, EC 1.5.1.3). Catalysed by dihydrofolate reductase: Tnap_1165. Alternatively: Tetrahydrofolate + NADP+ <=> Dihydrofolate + NADPH + H+ (R00939, EC 1.5.1.3). Catalysed by dihydrofolate reductase: Tnap_1165.

Reaction sequence 2:
Step 1: L-Aspartate => Iminoaspartate. L-Aspartate + NAD+ <=> Iminoaspartate + NADH + H+ (R07410, EC 1.4.1.21). Catalysed by aspartate dehydrogenase: Tnap_1163. Alternatively: L-Aspartate + NADP+ <=> Iminoaspartate + NADPH + H+ (R07407, EC 1.4.1.21). Catalysed by aspartate dehydrogenase: Tnap_1163.
Step 2: Iminoaspartate => Quinolinate. Quinolinate + 2 H2O + Orthophosphate <=> Iminoaspartate + Glycerone phosphate (R04292, EC 2.5.1.72). Catalysed by quinolinate synthase: Tnap_1162.
Step 3: Quinolinate => Nicotinate D-ribonucleotide. Nicotinate D-ribonucleotide + Diphosphate + CO2 <=> Quinolinate + 5-Phospho-alpha-D-ribose 1-diphosphate (R03348, EC 2.4.2.19). Catalysed by nicotinate-nucleotide pyrophosphorylase (carboxylating): Tnap_1161.
Step 4: Nicotinate D-ribonucleotide => Deamino-NAD+. ATP + Nicotinate D-ribonucleotide <=> Diphosphate + Deamino-NAD+ (R03005, EC 2.7.7.18). Catalysed by nicotinate-nucleotide adenylyltransferase: Tnap_0727.
Step 5: Deamino-NAD+ => NAD+. ATP + Deamino-NAD+ + Ammonia <=> AMP + Diphosphate + NAD+ (R00189, EC 6.3.1.5). Catalysed by NAD+ synthase: Tnap_0443. Alternatively: ATP + Deamino-NAD+ + L-Glutamine + H2O <=> AMP + Diphosphate + NAD+ + L-Glutamate (R00257, EC 6.3.5.1). Catalysed by NAD+ synthase (glutamine-hydrolysing): Tnap_1541.

Reaction sequence 3:
Step 1: L-Glutamine => Carbamoyl phosphate. 2 ATP + L-Glutamine + HCO3- + H2O <=> 2 ADP + Orthophosphate + L-Glutamate + Carbamoyl phosphate (R00575, EC 6.3.5.5). Catalysed by carbamoyl-phosphate synthase large subunit: Tnap_0337; carbamoyl-phosphate synthase small subunit: Tnap_0338.
Step 2: Carbamoyl phosphate => N-Carbamoyl-L-aspartate. Carbamoyl phosphate + L-Aspartate <=> Orthophosphate + N-Carbamoyl-L-aspartate (R01397, EC 2.1.3.2). Catalysed by aspartate carbamoyltransferase: Tnap_1164.
Step 3: N-Carbamoyl-L-aspartate => (S)-Dihydroorotate. (S)-Dihydroorotate + H2O <=> N-Carbamoyl-L-aspartate (R01993, EC 3.5.2.3). Catalysed by dihydroorotase: Tnap_0971.
Step 4: (S)-Dihydroorotate => Orotate. (S)-Dihydroorotate + NAD+ <=> Orotate + H+ + NADH (R01869, EC 1.3.1.14). Catalysed by dihydroorotate dehydrogenase electron transfer subunit: Tnap_0970; dihydroorotate dehydrogenase (NAD+) catalytic subunit: Tnap_0969.
Step 5: Orotate + 5-Phospho-alpha-D-ribose 1-diphosphate => Orotidine 5'-phosphate. Orotidine 5'-phosphate + Diphosphate <=> Orotate + 5-Phospho-alpha-D-ribose 1-diphosphate (R01870, EC 2.4.2.10). Catalysed by orotate phosphoribosyltransferase: Tnap_0967.
Step 6: Orotidine 5'-phosphate => UMP. Orotidine 5'-phosphate <=> UMP + CO2 (R00965, EC 4.1.1.23). Catalysed by orotidine-5'-phosphate decarboxylase: Tnap_0968.

Reaction sequence 4:
Step 1: Pantothenate => D-4'-Phosphopantothenate. ATP + Pantothenate <=> ADP + D-4'-Phosphopantothenate (R03018, EC 2.7.1.33). Catalysed by type III pantothenate kinase: Tnap_0044.
Step 2: D-4'-Phosphopantothenate => (R)-4'-Phosphopantothenoyl-L-cysteine. CTP + D-4'-Phosphopantothenate + L-Cysteine <=> CMP + Diphosphate + (R)-4'-Phosphopantothenoyl-L-cysteine (R04231, EC 6.3.2.5). Catalysed by phosphopantothenoylcysteine decarboxylase / phosphopantothenate---cysteine ligase: Tnap_1119.
Step 3: (R)-4'-Phosphopantothenoyl-L-cysteine => Pantetheine 4'-phosphate. (R)-4'-Phosphopantothenoyl-L-cysteine <=> Pantetheine 4'-phosphate + CO2 (R03269, EC 4.1.1.36). Catalysed by phosphopantothenoylcysteine decarboxylase / phosphopantothenate---cysteine ligase: Tnap_1119.
Step 4: Pantetheine 4'-phosphate => Dephospho-CoA. ATP + Pantetheine 4'-phosphate <=> Diphosphate + Dephospho-CoA (R03035, EC 2.7.7.3). Catalysed by pantetheine-phosphate adenylyltransferase: Tnap_0539.
Step 5: Dephospho-CoA => CoA. ATP + Dephospho-CoA <=> ADP + CoA (R00130, EC 2.7.1.24). Catalysed by dephospho-CoA kinase: Tnap_1416.

Reaction sequence 5:
Step 1: Tetrahydrofolate => 5,10-Methylenetetrahydrofolate. 5,10-Methylenetetrahydrofolate + Glycine + H2O <=> Tetrahydrofolate + L-Serine (R00945, EC 2.1.2.1). Catalysed by glycine hydroxymethyltransferase: Tnap_0518.
Step 2: 5,10-Methylenetetrahydrofolate <=> 5,10-Methenyltetrahydrofolate. 5,10-Methylenetetrahydrofolate + NADP+ <=> 5,10-Methenyltetrahydrofolate + NADPH (R01220, EC 1.5.1.5). Catalysed by methylenetetrahydrofolate dehydrogenase (NADP+) / methenyltetrahydrofolate cyclohydrolase: Tnap_1047.
Step 3: 5,10-Methenyltetrahydrofolate <=> 10-Formyltetrahydrofolate. 5,10-Methenyltetrahydrofolate + H2O <=> 10-Formyltetrahydrofolate + H+ (R01655, EC 3.5.4.9). Catalysed by methylenetetrahydrofolate dehydrogenase (NADP+) / methenyltetrahydrofolate cyclohydrolase: Tnap_1047.
Step 4: 10-Formyltetrahydrofolate => Tetrahydrofolate. Tetrahydrofolate + Formate + ATP <=> ADP + Orthophosphate + 10-Formyltetrahydrofolate (R00943, EC 6.3.4.3). Catalysed by formate--tetrahydrofolate ligase: Tnap_1048.

Reaction sequence 6 (genes listed for only part of it):
Step 1: GTP => 2,5-Diamino-6-(5-phospho-D-ribosylamino)pyrimidin-4(3H)-one. GTP + 4 H2O <=> Formate + 2,5-Diamino-6-(5-phospho-D-ribosylamino)pyrimidin-4(3H)-one + 2 Orthophosphate (R00425, EC 3.5.4.25). Catalysed by 3,4-dihydroxy 2-butanone 4-phosphate synthase / GTP cyclohydrolase II: Tnap_1001.
Step 2: 2,5-Diamino-6-(5-phospho-D-ribosylamino)pyrimidin-4(3H)-one => 5-Amino-6-(5'-phosphoribosylamino)uracil. 2,5-Diamino-6-(5-phospho-D-ribosylamino)pyrimidin-4(3H)-one + H2O <=> 5-Amino-6-(5'-phosphoribosylamino)uracil + Ammonia (R03459, EC 3.5.4.26). Catalysed by diaminohydroxyphosphoribosylaminopyrimidine deaminase / 5-amino-6-(5-phosphoribosylamino)uracil reductase: Tnap_0999.
Step 3: 5-Amino-6-(5'-phosphoribosylamino)uracil => 5-Amino-6-(5'-phospho-D-ribitylamino)uracil. 5-Amino-6-(5'-phospho-D-ribitylamino)uracil + NADP+ <=> 5-Amino-6-(5'-phosphoribosylamino)uracil + NADPH + H+ (R03458, EC 1.1.1.193). Catalysed by diaminohydroxyphosphoribosylaminopyrimidine deaminase / 5-amino-6-(5-phosphoribosylamino)uracil reductase: Tnap_0999.
Step 4: 5-Amino-6-(5'-phospho-D-ribitylamino)uracil => 5-Amino-6-(1-D-ribitylamino)uracil. Reaction R07280. No gene is listed for this step.
Step 5: New starting compound: D-Ribulose 5-phosphate => L-3,4-Dihydroxybutan-2-one 4-phosphate. D-Ribulose 5-phosphate <=> L-3,4-Dihydroxybutan-2-one 4-phosphate + Formate (R07281, EC 4.1.99.12). Catalysed by 3,4-dihydroxy 2-butanone 4-phosphate synthase / GTP cyclohydrolase II: Tnap_1001.
Step 6: 5-Amino-6-(1-D-ribitylamino)uracil + L-3,4-Dihydroxybutan-2-one 4-phosphate => 6,7-Dimethyl-8-(D-ribityl)lumazine. 5-Amino-6-(1-D-ribitylamino)uracil + L-3,4-Dihydroxybutan-2-one 4-phosphate <=> 6,7-Dimethyl-8-(D-ribityl)lumazine + 2 H2O + Orthophosphate (R04457, EC 2.5.1.78). Catalysed by 6,7-dimethyl-8-ribityllumazine synthase: Tnap_1002.
Step 7: 6,7-Dimethyl-8-(D-ribityl)lumazine => Riboflavin. 2 6,7-Dimethyl-8-(D-ribityl)lumazine <=> Riboflavin + 5-Amino-6-(1-D-ribitylamino)uracil (R00066, EC 2.5.1.9). Catalysed by riboflavin synthase: Tnap_1000.
Step 8: Riboflavin => FMN. ATP + Riboflavin <=> ADP + FMN (R00549, EC 2.7.1.26). Catalysed by riboflavin kinase / FMN adenylyltransferase: Tnap_0070.
Step 9: FMN => FAD. ATP + FMN <=> Diphosphate + FAD (R00161, EC 2.7.7.2). Catalysed by riboflavin kinase / FMN adenylyltransferase: Tnap_0070.

Reaction sequence 7 (genes listed for only part of it):
Step 1: Malonyl-[acyl-carrier protein] => Malonyl-[acp] methyl ester. Reaction R09543. No gene is listed for this step.
Step 2: Malonyl-[acp] methyl ester => 3-Ketoglutaryl-[acp] methyl ester. Malonyl-[acp] methyl ester + Malonyl-[acyl-carrier protein] <=> 3-Ketoglutaryl-[acp] methyl ester + CO2 + Acyl-carrier protein (R10115, EC 2.3.1.179). Catalysed by 3-oxoacyl-[acyl-carrier-protein] synthase II: Tnap_0127.
Step 3: 3-Ketoglutaryl-[acp] methyl ester => 3-Hydroxyglutaryl-[acp] methyl ester. 3-Ketoglutaryl-[acp] methyl ester + NADPH + H+ <=> 3-Hydroxyglutaryl-[acp] methyl ester + NADP+ (R10116, EC 1.1.1.100). Catalysed by 3-oxoacyl-[acyl-carrier protein] reductase: Tnap_1082, Tnap_1600.
Step 4: 3-Hydroxyglutaryl-[acp] methyl ester => Enoylglutaryl-[acp] methyl ester. 3-Hydroxyglutaryl-[acp] methyl ester <=> Enoylglutaryl-[acp] methyl ester + H2O (R10117, EC 4.2.1.59). Catalysed by 3-hydroxyacyl-[acyl-carrier-protein] dehydratase: Tnap_0128.
Step 5: Enoylglutaryl-[acp] methyl ester => Glutaryl-[acp] methyl ester. Reaction R10118. No gene is listed for this step.
Step 6: Glutaryl-[acp] methyl ester => 3-Ketopimeloyl-[acp] methyl ester. Glutaryl-[acp] methyl ester + Malonyl-[acyl-carrier protein] <=> 3-Ketopimeloyl-[acp] methyl ester + CO2 + Acyl-carrier protein (R10119, EC 2.3.1.179). Catalysed by 3-oxoacyl-[acyl-carrier-protein] synthase II: Tnap_0127.
Step 7: 3-Ketopimeloyl-[acp] methyl ester => 3-Hydroxypimeloyl-[acp] methyl ester. 3-Ketopimeloyl-[acp] methyl ester + NADPH + H+ <=> 3-Hydroxypimeloyl-[acp] methyl ester + NADP+ (R10120, EC 1.1.1.100). Catalysed by 3-oxoacyl-[acyl-carrier protein] reductase: Tnap_1082, Tnap_1600.
Step 8: 3-Hydroxypimeloyl-[acp] methyl ester => Enoylpimeloyl-[acp] methyl ester. 3-Hydroxypimeloyl-[acp] methyl ester <=> Enoylpimeloyl-[acp] methyl ester + H2O (R10121, EC 4.2.1.59). Catalysed by 3-hydroxyacyl-[acyl-carrier-protein] dehydratase: Tnap_0128.
Step 9: Enoylpimeloyl-[acp] methyl ester => Pimeloyl-[acyl-carrier protein] methyl ester. Reaction R10122. No gene is listed for this step.
Step 10: Pimeloyl-[acyl-carrier protein] methyl ester => Pimeloyl-[acyl-carrier protein]. Reaction R09725. No gene is listed for this step.

Reaction sequence 8 (genes listed for only part of it):
Step 1: Sulfur-carrier protein => Adenylyl-[sulfur-carrier protein]. Reaction R07459. No gene is listed for this step.
Step 2: Adenylyl-[sulfur-carrier protein] => Thiocarboxy-[sulfur-carrier protein]. [Enzyme]-S-sulfanylcysteine + Adenylyl-[sulfur-carrier protein] + Reduced acceptor <=> AMP + Thiocarboxy-[sulfur-carrier protein] + [Enzyme]-cysteine + Acceptor (R07461, EC 2.8.1.4). Catalysed by tRNA uracil 4-sulfurtransferase: Tnap_1112.
Step 3: New starting compound: L-Tyrosine => Iminoglycine. L-Tyrosine + S-Adenosyl-L-methionine + Reduced acceptor <=> Iminoglycine + 4-Cresol + 5'-Deoxyadenosine + L-Methionine + Acceptor (R10246, EC 4.1.99.19). Catalysed by 2-iminoacetate synthase: Tnap_1527.
Step 4: 1-Deoxy-D-xylulose 5-phosphate + Iminoglycine + Thiocarboxy-[sulfur-carrier protein] => 2-[(2R,5Z)-2-Carboxy-4-methylthiazol-5(2H)-ylidene]ethyl phosphate. Reaction R10247. No gene is listed for this step.
Step 5: 2-[(2R,5Z)-2-Carboxy-4-methylthiazol-5(2H)-ylidene]ethyl phosphate => 2-(2-Carboxy-4-methylthiazol-5-yl)ethyl phosphate. Reaction R09977. No gene is listed for this step.
Step 6: New starting compound: Aminoimidazole ribotide => 4-Amino-2-methyl-5-(phosphooxymethyl)pyrimidine. Aminoimidazole ribotide + S-Adenosyl-L-methionine <=> 4-Amino-2-methyl-5-(phosphooxymethyl)pyrimidine + 5'-Deoxyadenosine + L-Methionine + Formate + CO (R03472, EC 4.1.99.17). Catalysed by phosphomethylpyrimidine synthase: Tnap_0142.
Step 7: 4-Amino-2-methyl-5-(phosphooxymethyl)pyrimidine => 4-Amino-5-hydroxymethyl-2-methylpyrimidine diphosphate. ATP + 4-Amino-2-methyl-5-(phosphooxymethyl)pyrimidine <=> ADP + 4-Amino-5-hydroxymethyl-2-methylpyrimidine diphosphate (R04509, EC 2.7.4.7). Catalysed by hydroxymethylpyrimidine kinase / phosphomethylpyrimidine kinase / thiamine-phosphate diphosphorylase: Tnap_0140.
Step 8: 4-Amino-5-hydroxymethyl-2-methylpyrimidine diphosphate + 2-(2-Carboxy-4-methylthiazol-5-yl)ethyl phosphate => Thiamin monophosphate. 4-Amino-5-hydroxymethyl-2-methylpyrimidine diphosphate + 2-(2-Carboxy-4-methylthiazol-5-yl)ethyl phosphate <=> Thiamin monophosphate + Diphosphate + CO2 (R10712, EC 2.5.1.3). Catalysed by hydroxymethylpyrimidine kinase / phosphomethylpyrimidine kinase / thiamine-phosphate diphosphorylase: Tnap_0140.
Step 9: Thiamin monophosphate => Thiamin diphosphate. Reaction R00617. No gene is listed for this step.

Reaction sequence 9 (genes listed for only part of it):
Step 1: L-Valine <=> 3-Methyl-2-oxobutanoic acid. L-Valine + 2-Oxoglutarate <=> 3-Methyl-2-oxobutanoic acid + L-Glutamate (R01214, EC 2.6.1.42). Catalysed by branched-chain amino acid aminotransferase: Tnap_0096.
Step 2: 3-Methyl-2-oxobutanoic acid => 2-Dehydropantoate. 5,10-Methylenetetrahydrofolate + 3-Methyl-2-oxobutanoic acid + H2O <=> Tetrahydrofolate + 2-Dehydropantoate (R01226, EC 2.1.2.11). Catalysed by 3-methyl-2-oxobutanoate hydroxymethyltransferase: Tnap_1079.
Step 3: 2-Dehydropantoate => (R)-Pantoate. Reaction R02472. No gene is listed for this step.
Step 4: New starting compound: L-Aspartate => beta-Alanine. L-Aspartate <=> beta-Alanine + CO2 (R00489, EC 4.1.1.11). Catalysed by aspartate 1-decarboxylase: Tnap_1805.
Step 5: (R)-Pantoate + beta-Alanine => Pantothenate. ATP + (R)-Pantoate + beta-Alanine <=> AMP + Diphosphate + Pantothenate (R02473, EC 6.3.2.1). Catalysed by pantoate--beta-alanine ligase: Tnap_1690.

Reaction sequence 10 (genes listed for only part of it):
Step 1: IMP => N6-(1,2-Dicarboxyethyl)-AMP. GTP + IMP + L-Aspartate <=> GDP + Orthophosphate + N6-(1,2-Dicarboxyethyl)-AMP (R01135, EC 6.3.4.4). Catalysed by adenylosuccinate synthase: Tnap_1669.
Step 2: N6-(1,2-Dicarboxyethyl)-AMP => AMP. N6-(1,2-Dicarboxyethyl)-AMP <=> Fumarate + AMP (R01083, EC 4.3.2.2). Catalysed by adenylosuccinate lyase: Tnap_1670.
Step 3: AMP => ADP. ATP + AMP <=> 2 ADP (R00127, EC 2.7.4.3). Catalysed by adenylate kinase: Tnap_1330.
Step 4: ADP => ATP. Reaction R00331. No gene is listed for this step.

Reaction sequence 11 (genes listed for only part of it):
Step 1: UMP <=> UDP. ATP + UMP <=> ADP + UDP (R00158, EC 2.7.4.22). Catalysed by uridylate kinase: Tnap_1203.
Step 2: UDP <=> UTP. Reaction R00156. No gene is listed for this step.
Step 3: UTP => CTP. ATP + UTP + Ammonia <=> ADP + Orthophosphate + CTP (R00571, EC 6.3.4.2). Catalysed by CTP synthase: Tnap_0126. Alternatively: ATP + UTP + L-Glutamine + H2O <=> ADP + Orthophosphate + CTP + L-Glutamate (R00573, EC 6.3.4.2). Catalysed by CTP synthase: Tnap_0126.
Step 4: CTP <=> CDP. Reaction R00570. No gene is listed for this step.

Further reactions:
L-Glutamate => L-Glutamyl-tRNA(Glu). tRNA(Glu) + L-Glutamate + ATP <=> L-Glutamyl-tRNA(Glu) + Diphosphate + AMP (R05578, EC 6.1.1.17, 6.1.1.24). Catalysed by glutamyl-tRNA synthetase: Tnap_0632; nondiscriminating glutamyl-tRNA synthetase: Tnap_1452.
1,4-Dihydroxy-2-naphthoate + all-trans-Polyprenyl diphosphate => Demethylmenaquinol. all-trans-Polyprenyl diphosphate + 1,4-Dihydroxy-2-naphthoate <=> Demethylmenaquinol + Diphosphate + CO2 (R10757, EC 2.5.1.74). Catalysed by 1,4-dihydroxy-2-naphthoate polyprenyltransferase: Tnap_1281.
Demethylmenaquinol => Menaquinol. Demethylmenaquinol + S-Adenosyl-L-methionine <=> Menaquinol + S-Adenosyl-L-homocysteine (R09736, EC 2.1.1.163). Catalysed by demethylmenaquinone methyltransferase / 2-methoxy-6-polyprenyl-1,4-benzoquinol methylase: Tnap_0551.
2-Methoxy-6-all-trans-polyprenyl-1,4-benzoquinol => 5-Methoxy-2-methyl-3-(all-trans-polyprenyl)benzene-1,4-diol. S-Adenosyl-L-methionine + 2-Methoxy-6-all-trans-polyprenyl-1,4-benzoquinol <=> S-Adenosyl-L-homocysteine + 5-Methoxy-2-methyl-3-(all-trans-polyprenyl)benzene-1,4-diol (R09737, EC 2.1.1.201). Catalysed by demethylmenaquinone methyltransferase / 2-methoxy-6-polyprenyl-1,4-benzoquinol methylase: Tnap_0551.
Cob(II)yrinate a,c diamide => Adenosyl cobyrinate a,c diamide. 2 ATP + 2 Cob(II)yrinate a,c diamide + [Reduced NADPH---hemoprotein reductase] <=> 2 Triphosphate + 2 Adenosyl cobyrinate a,c diamide + [Oxidized NADPH---hemoprotein reductase] (R12184, EC 2.5.1.17). Catalysed by cob(I)alamin adenosyltransferase: Tnap_1345.
D-Fructose 6-phosphate => D-Mannose 6-phosphate. D-Mannose 6-phosphate <=> D-Fructose 6-phosphate (R00772, EC 5.3.1.8). Catalysed by mannose-6-phosphate isomerase: Tnap_0534.
beta-D-Glucuronoside => D-Glucuronate. H2O + beta-D-Glucuronoside <=> D-Glucuronate + Alcohol (R01478, EC 3.2.1.31). Catalysed by beta-glucuronidase: Tnap_1703.
Thiamin monophosphate => Thiamine. Thiamin monophosphate + H2O <=> Thiamine + Orthophosphate (R02135, EC 3.1.3.1). Catalysed by alkaline phosphatase: Tnap_0785.
Thiamine => Thiamin diphosphate. ATP + Thiamine <=> AMP + Thiamin diphosphate (R00619, EC 2.7.6.2). Catalysed by thiamine pyrophosphokinase: Tnap_0039.
Dethiobiotin => Biotin. Dethiobiotin + Sulfur donor + 2 S-Adenosyl-L-methionine + 2 e- + 2 H+ <=> Biotin + 2 L-Methionine + 2 5'-Deoxyadenosine (R01078, EC 2.8.1.6). Catalysed by biotin synthase: Tnap_1525.
Glycine + NAD+ => ADP-5-ethyl-4-methylthiazole-2-carboxylate. NAD+ + Glycine + Hydrogen sulfide <=> Nicotinamide + ADP-5-ethyl-4-methylthiazole-2-carboxylate + 3 H2O (R12026, EC 2.4.2.59). Catalysed by sulfide-dependent adenosine diphosphate thiazole synthase: Tnap_0143.
(2R)-O-Phospho-3-sulfolactate => (2R)-3-Sulfolactate. (2R)-O-Phospho-3-sulfolactate + H2O <=> (2R)-3-Sulfolactate + Orthophosphate (R05789, EC 3.1.3.71). Catalysed by 2-phosphosulfolactate phosphatase: Tnap_0132.
Octanoyl-[acp] => [Glycine cleavage system H]-N6-octanoyl-L-lysine. Octanoyl-[acp] + Glycine cleavage system H <=> [Glycine cleavage system H]-N6-octanoyl-L-lysine + Acyl-carrier protein (R12428, EC 2.3.1.181). Catalysed by lipoyl(octanoyl) transferase: Tnap_0505.
D-Ribose 5-phosphate + D-Glyceraldehyde 3-phosphate + L-Glutamine => Pyridoxal phosphate. D-Ribose 5-phosphate + D-Glyceraldehyde 3-phosphate + L-Glutamine <=> Pyridoxal phosphate + L-Glutamate + 3 H2O + Orthophosphate (R10089, EC 4.3.3.6). Catalysed by pyridoxal 5'-phosphate synthase pdxS subunit: Tnap_0255; pyridoxal 5'-phosphate synthase pdxT subunit: Tnap_0254.
GTP => 7,8-Dihydroneopterin 3'-triphosphate. GTP + H2O <=> 7,8-Dihydroneopterin 3'-triphosphate + Formate (R00424, EC 3.5.4.16). Catalysed by GTP cyclohydrolase IB: Tnap_0670.
7,8-Dihydroneopterin 3'-triphosphate => 6-Pyruvoyltetrahydropterin. 7,8-Dihydroneopterin 3'-triphosphate <=> 6-Pyruvoyltetrahydropterin + Triphosphate (R04286, EC 4.2.3.12). Catalysed by 6-pyruvoyltetrahydropterin/6-carboxytetrahydropterin synthase: Tnap_0669.
4-Methyl-5-(2-phosphooxyethyl)thiazole + 4-Amino-5-hydroxymethyl-2-methylpyrimidine diphosphate => Thiamin monophosphate. 4-Amino-5-hydroxymethyl-2-methylpyrimidine diphosphate + 4-Methyl-5-(2-phosphooxyethyl)thiazole <=> Diphosphate + Thiamin monophosphate (R03223, EC 2.5.1.3). Catalysed by hydroxymethylpyrimidine kinase / phosphomethylpyrimidine kinase / thiamine-phosphate diphosphorylase: Tnap_0140.
NAD+ => NADP+. ATP + NAD+ <=> ADP + NADP+ (R00104, EC 2.7.1.23). Catalysed by NAD+ kinase: Tnap_1074.
6-Hydroxymethyl-7,8-dihydropterin diphosphate => N-[(7,8-Dihydropterin-6-yl)methyl]-4-(beta-D-ribofuranosyl)aniline 5'-phosphate. 6-Hydroxymethyl-7,8-dihydropterin diphosphate + 4-(beta-D-Ribofuranosyl)aniline 5'-phosphate <=> N-[(7,8-Dihydropterin-6-yl)methyl]-4-(beta-D-ribofuranosyl)aniline 5'-phosphate + Diphosphate (R10339, EC 2.5.1.105). Catalysed by 7,8-dihydropterin-6-yl-methyl-4-(beta-D-ribofuranosyl)aminobenzene 5'-phosphate synthase: Tnap_1127.
Dihydrofolate <=> Folate. Dihydrofolate + NAD+ <=> Folate + NADH + H+ (R02235, EC 1.5.1.3). Catalysed by dihydrofolate reductase: Tnap_1165.
Folate => Tetrahydrofolate. Tetrahydrofolate + 2 NAD+ <=> Folate + 2 NADH + 2 H+ (R00937, EC 1.5.1.3). Catalysed by dihydrofolate reductase: Tnap_1165.
Tetrahydrofolate <=> THF-L-glutamate. ATP + Tetrahydrofolate + L-Glutamate <=> ADP + Orthophosphate + THF-L-glutamate (R00942, EC 6.3.2.17). Catalysed by dihydrofolate synthase / folylpolyglutamate synthase: Tnap_0796.
Folate => Tetrahydrofolate. Tetrahydrofolate + 2 NADP+ <=> Folate + 2 NADPH + 2 H+ (R00940, EC 1.5.1.3). Catalysed by dihydrofolate reductase: Tnap_1165.
Dihydrofolate <=> Folate. Dihydrofolate + NADP+ <=> Folate + NADPH + H+ (R02236, EC 1.5.1.3). Catalysed by dihydrofolate reductase: Tnap_1165.
4-Amino-5-hydroxymethyl-2-methylpyrimidine => 4-Amino-2-methyl-5-(phosphooxymethyl)pyrimidine. ATP + 4-Amino-5-hydroxymethyl-2-methylpyrimidine <=> ADP + 4-Amino-2-methyl-5-(phosphooxymethyl)pyrimidine (R03471, EC 2.7.1.49). Catalysed by hydroxymethylpyrimidine kinase / phosphomethylpyrimidine kinase / thiamine-phosphate diphosphorylase: Tnap_0140.
Enzyme N6-(dihydrolipoyl)lysine <=> Enzyme N6-(lipoyl)lysine. Enzyme N6-(dihydrolipoyl)lysine + NAD+ <=> Enzyme N6-(lipoyl)lysine + NADH + H+ (R07618, EC 1.8.1.4). Catalysed by dihydrolipoyl dehydrogenase: Tnap_0180.
L-Methionine => S-Adenosyl-L-methionine. Orthophosphate + Diphosphate + S-Adenosyl-L-methionine <=> ATP + L-Methionine + H2O (R00177, EC 2.5.1.6). Catalysed by S-adenosylmethionine synthetase: Tnap_1148.
Nicotinamide => Nicotinate. Nicotinamide + H2O <=> Nicotinate + Ammonia (R01268, EC 3.5.1.19). Catalysed by nicotinamidase/pyrazinamidase: Tnap_0257.
Nicotinate => Nicotinate D-ribonucleotide. Nicotinate D-ribonucleotide + Diphosphate + ADP + Orthophosphate <=> Nicotinate + 5-Phospho-alpha-D-ribose 1-diphosphate + ATP + H2O + H+ (R01724, EC 6.3.4.21). Catalysed by nicotinate phosphoribosyltransferase: Tnap_0256.
Cob(I)alamin => Cobamide coenzyme. ATP + Cob(I)alamin <=> Triphosphate + Cobamide coenzyme (R01492, EC 2.5.1.17). Catalysed by cob(I)alamin adenosyltransferase: Tnap_1345.
L-Cysteine => [Enzyme]-S-sulfanylcysteine. [Enzyme]-cysteine + L-Cysteine <=> [Enzyme]-S-sulfanylcysteine + L-Alanine (R07460, EC 2.8.1.7). Catalysed by cysteine desulfurase: Tnap_1114.
7,8-Dihydrobiopterin => Tetrahydrobiopterin. Tetrahydrobiopterin + NADP+ <=> 7,8-Dihydrobiopterin + NADPH + H+ (R11765, EC 1.5.1.3). Catalysed by dihydrofolate reductase: Tnap_1165.
THF-polyglutamate <=> THF-polyglutamate. ATP + THF-polyglutamate(n) + L-Glutamate <=> ADP + Orthophosphate + THF-polyglutamate(n+1) (R04241, EC 6.3.2.17). Catalysed by dihydrofolate synthase / folylpolyglutamate synthase: Tnap_0796.

The pathway described above: Biosynthesis of cofactors - Thermotoga petrophila RKU-10
KEGG pathway tnp01240
Class: Pathway map

Modules complete in this genome:
Tetrahydrofolate biosynthesis, GTP => THF (M00126)
De novo pyrimidine biosynthesis, glutamine (+ PRPP) => UMP (M00051)
C1-unit interconversion, prokaryotes (M00140)
NAD biosynthesis, aspartate => quinolinate => NAD (M00115)
Coenzyme A biosynthesis, pantothenate => CoA (M00120)
Pyridoxal phosphate biosynthesis, R5P + glyceraldehyde-3P + glutamine => pyridoxal-P (M00916)
